Reactions with no subsystem in Escherichia coli K-12 (part 2 of 5)
Subsystem of Escherichia_coli_K12_SEED_model (yw595/SEED), a genome-scale metabolic model of Escherichia coli K-12. It holds 825 reactions and 562 genes.

175. L-Lactate dehydrogenase (menaquinone), EC 1.1.2.3
   L-Lactate + Menaquinone 8 => Pyruvate + Menaquinol 8  (cytosol)
   Genes: peg.3541

176. Glycolate oxidase
   Glycolate + Menaquinone 8 => Glyoxalate + Menaquinol 8  (cytosol)
   Genes: peg.2928 and peg.2929

177. glycerol-3-phosphate dehydrogenase (menaquinone-8), EC 1.1.99.5
   Glycerol-3-phosphate + Menaquinone 8 => Glycerone-phosphate + Menaquinol 8  (cytosol)
   Genes: (peg.2214 and peg.2215 and peg.2216) or (peg.3360)

178. dihydroorotic acid (menaquinone-8), EC 1.3.3.1
   S-Dihydroorotate + Menaquinone 8 => Orotate + Menaquinol 8  (cytosol)
   Genes: peg.930

179. Orotidine-5'-phosphate:pyrophosphate phosphoribosyltransferase, EC 2.4.2.10
   PRPP + Orotate => PPi + Orotidylic acid  (cytosol)
   Genes: peg.3578

180. Orotidine-5'-phosphate carboxy-lyase, EC 4.1.1.23
   H+ + Orotidylic acid => CO2 + UMP  (cytosol)
   Genes: peg.1268

181. Hydrogenase (Demethylmenaquinone-8: 2 protons), EC 1.18.99.1
   2 H+ [cytosol] + H2 [cytosol] + 2-Demethylmenaquinone 8 [cytosol] => 2 H+ [extracellular] + 2-Demethylmenaquinol 8 [cytosol]
   Genes: (peg.2947 and peg.2944) or (peg.957)

182. glycerol-3-phosphate dehydrogenase (demethylmenaquinone-8), EC 1.1.5.3, 1.1.99.5
   Glycerol-3-phosphate + 2-Demethylmenaquinone 8 => Glycerone-phosphate + 2-Demethylmenaquinol 8  (cytosol)
   Genes: (peg.2214 and peg.2215 and peg.2216) or (peg.3360)

183. S-adenosylmethione:2-demethylmenaquinone methyltransferase
   S-Adenosyl-L-methionine + 2-Demethylmenaquinone 8 => S-Adenosyl-homocysteine + H+ + Menaquinone 8  (cytosol)
   Genes: peg.3760

184. Methyltransferase, EC 2.1.1.-
   S-Adenosyl-homocysteine + H+ + 5-Methyltetrahydropteroyltri-L-glutamate <=> S-Adenosyl-L-methionine + Tetrahydropteroyltri-L-glutamate  (cytosol)
   Genes: peg.3756

185. Biotin synthase, EC 2.8.1.6
   S-Adenosyl-L-methionine + S + Dethiobiotin => L-Methionine + H+ + BIOT + 5'-Deoxyadenosine  (cytosol)
   Genes: peg.761

186. Biotin sulfoxide reductase
   NADH + H+ + d-biotin d-sulfoxide <=> H2O + NAD + BIOT  (cytosol)
   Genes: peg.3483

187. Biotin sulfoxide reductase
   NADPH + H+ + d-biotin d-sulfoxide <=> H2O + NADP + BIOT  (cytosol)
   Genes: peg.3483

188. 3-demethylubiquinone-9 3-o-methyltransferase, EC 2.1.1.64
   S-Adenosyl-L-methionine + 2-Octaprenyl-3-methyl-5-hydroxy-6-methoxy-1,4-benzoquinone <=> S-Adenosyl-homocysteine + Ubiquinone-8  (cytosol)
   Genes: peg.2205

189. S-adenosyl-L-methionine:(E)-prop-1-ene-1,2,3-tricarboxylate, EC 2.1.1.144
   S-Adenosyl-L-methionine + trans-Aconitate <=> S-Adenosyl-homocysteine + (E)-3-(Methoxycarbonyl)pent-2-enedioate  (cytosol)
   Genes: peg.1506

190. Pantothenate sodium symporter
   PAN [extracellular] + Na+_Na [extracellular] <=> PAN [cytosol] + Na+_Na [cytosol]
   Genes: peg.3200

191. Proton sodium antiport
   H+ [cytosol] + Na+_Na [extracellular] <=> H+ [extracellular] + Na+_Na [cytosol]
   Genes: (peg.1172) or (peg.19)

192. Na+:proline symport
   L-Proline [extracellular] + Na+_Na [extracellular] <=> L-Proline [cytosol] + Na+_Na [cytosol]
   Genes: peg.1003

193. EX_pro_L_e
   L-Proline [extracellular] <=> L-Proline [cytosol]
   Genes: peg.4023

194. L-proline transport in via proton symport
   H+ [extracellular] + L-Proline [extracellular] <=> H+ [cytosol] + L-Proline [cytosol]
   Genes: peg.4023

195. cytidine transport in via sodium symport
   Cytidine [extracellular] + Na+_Na [extracellular] <=> Cytidine [cytosol] + Na+_Na [cytosol]
   Genes: peg.2136

196. GTP:cytidine 5'-phosphotransferase, EC 2.7.1.48
   GTP + Cytidine <=> GDP + CMP  (cytosol)
   Genes: peg.2042

197. Cytidine ion-coupled transport
   H+ [extracellular] + Cytidine [extracellular] <=> H+ [cytosol] + Cytidine [cytosol]
   Genes: (peg.2366) or (peg.2915)

198. UTP:cytidine 5'-phosphotransferase, EC 2.7.1.48
   UTP + Cytidine <=> UDP + CMP  (cytosol)
   Genes: peg.2042

199. ATP:cytidine 5'-phosphotransferase, EC 2.7.1.48
   ATP + Cytidine <=> ADP + CMP  (cytosol)
   Genes: peg.2042

200. thymidine transport in via sodium symport
   Thymidine [extracellular] + Na+_Na [extracellular] <=> Thymidine [cytosol] + Na+_Na [cytosol]
   Genes: peg.2136

201. Thymidine ion-coupled transport
   H+ [extracellular] + Thymidine [extracellular] <=> H+ [cytosol] + Thymidine [cytosol]
   Genes: (peg.2366) or (peg.2915)

202. uridine transport in via sodium symport
   Uridine [extracellular] + Na+_Na [extracellular] <=> Uridine [cytosol] + Na+_Na [cytosol]
   Genes: peg.2136

203. Uridine ion-coupled transport
   H+ [extracellular] + Uridine [extracellular] <=> H+ [cytosol] + Uridine [cytosol]
   Genes: (peg.2366) or (peg.2915)

204. PHEt6, EC 2.A.3.1.-
   L-Phenylalanine [extracellular] + H+ [extracellular] <=> L-Phenylalanine [cytosol] + H+ [cytosol]
   Genes: peg.112 and peg.574

205. glucarate transport in via proton symport, EC 2.A.3.1.-
   H+ [extracellular] + D-Glucarate [extracellular] <=> H+ [cytosol] + D-Glucarate [cytosol]
   Genes: (peg.2745) or (peg.3072)

206. D-glucarate hydro-lyase, EC 4.2.1.40
   D-Glucarate => H2O + 2-Dehydro-3-deoxy-D-glucarate  (cytosol)
   Genes: peg.2743

207. D-Glucose-ABC transport, EC 7.5.2.-
   H2O [cytosol] + ATP [cytosol] + D-Glucose [extracellular] => ADP [cytosol] + Phosphate [cytosol] + D-Glucose [cytosol] + H+ [cytosol]
   Genes: peg.1306

208. FACOAL170(ISO), EC 6.2.1.3
   ATP + CoA + H+ + fa11 => PPi + AMP + fa11coa  (cytosol)
   Genes: (peg.1685) or (peg.1788)

209. isoheptadecanoyl-1-acylglycerol-3-phosphate O-acyltransferase, EC 2.3.1.51
   fa11coa + 1-isoheptadecanoyl-sn-glycerol 3-phosphate => CoA + 1,2-diisoheptadecanoyl-sn-glycerol 3-phosphate  (cytosol)
   Genes: peg.2965

210. isoheptadecanoyl-Diacylglycerol kinase, EC 2.7.1.107
   ATP + 1,2-Diisoheptadecanoyl-sn-glycerol <=> ADP + 1,2-diisoheptadecanoyl-sn-glycerol 3-phosphate  (cytosol)
   Genes: peg.3952

211. isoheptadecanoyl-phosphatidate cytidylyltransferase, EC 2.7.7.41
   CTP + 1,2-diisoheptadecanoyl-sn-glycerol 3-phosphate <=> PPi + CDP-1,2-diisoheptadecanoylglycerol  (cytosol)
   Genes: (peg.1397) or (peg.175)

212. isoheptadecanoyl-CDPdiacylglycerol:sn-glycerol-3-phosphate 3-phosphatidyltransferase, EC 2.7.8.5
   Glycerol-3-phosphate + CDP-1,2-diisoheptadecanoylglycerol <=> CMP + Diisoheptadecanoylphosphatidylglycerophosphate  (cytosol)
   Genes: (peg.1396) or (peg.1892)

213. isoheptadecanoyl-Phosphatidylglycerophosphate phosphohydrolase, EC 3.1.3.27
   H2O + Diisoheptadecanoylphosphatidylglycerophosphate => Phosphate + H+ + Diisoheptadecanoylphosphatidylglycerol  (cytosol)
   Genes: (peg.415) or (peg.1265)

214. isoheptadecanoyl-cardiolipin synthase
   2 Diisoheptadecanoylphosphatidylglycerol <=> Glycerol + Isoheptadecanoylcardiolipin (B. subtilis)  (cytosol)
   Genes: (peg.1236) or (peg.775)

215. isohexadecanoyl-cardiolipin synthase
   2 Diisohexadecanoylphosphatidylglycerol <=> Glycerol + Isohexadecanoylcardiolipin (B. subtilis)  (cytosol)
   Genes: (peg.1236) or (peg.775)

216. isopentadecanoyl-cardiolipin synthase
   2 Diisopentadecanoylphosphatidylglycerol <=> Glycerol + Isopentadecanoylcardiolipin (B. subtilis)  (cytosol)
   Genes: (peg.1236) or (peg.775)

217. isotetradecanoyl-cardiolipin synthase
   2 Diisotetradecanoylphosphatidylglycerol <=> Glycerol + Isotetradecanoylcardiolipin (B. subtilis)  (cytosol)
   Genes: (peg.1236) or (peg.775)

218. palmitoyl-cardiolipin synthase
   2 Phosphatidylglycerol dihexadecanoyl <=> Glycerol + Palmitoylcardiolipin (B. subtilis)  (cytosol)
   Genes: (peg.1236) or (peg.775)

219. Glycerophosphodiester phosphodiesterase (Glycerophosphoglycerol), EC 3.1.4.46
   H2O + Glycerophosphoglycerol <=> Glycerol-3-phosphate + Glycerol  (cytosol)
   Genes: (peg.2212) or (peg.3382)

220. Lysophospholipase L1 (2-acylglycerophosphotidate, n-C16:1) (periplasm), EC 3.1.1.5
   H2O + 1-hexadec-9-enoyl-sn-glycerol 3-phosphate <=> H+ + Glycerol-3-phosphate + hexadecenoate  (cytosol)
   Genes: peg.3752

221. Lysophospholipase L2 (2-acylglycerophosphotidate, n-C18:1), EC 3.1.1.5
   H2O + 2-octadec-11-enoyl-sn-glycerol 3-phosphate <=> H+ + Glycerol-3-phosphate + octadecenoate  (cytosol)
   Genes: peg.3752

222. Phosphatidylglycerol synthase (n-C18:0), EC 2.7.8.5
   Glycerol-3-phosphate + CDP-1,2-dioctadecanoylglycerol <=> CMP + Phosphatidylglycerophosphate dioctadecanoyl  (cytosol)
   Genes: (peg.1396) or (peg.1892)

223. phosphatidylglycerol phosphate phosphatase (n-C18:0), EC 3.1.3.27
   H2O + Phosphatidylglycerophosphate dioctadecanoyl => Phosphate + H+ + Phosphatidylglycerol dioctadecanoyl  (cytosol)
   Genes: (peg.415) or (peg.1265)

224. Phospholipase A2 (phosphatidylglycerol, n-C18:0) (periplasm), EC 3.1.1.4
   H2O + Phosphatidylglycerol dioctadecanoyl <=> H+ + ocdca + 1-Acyl-sn-glycero-3-phosphoglycerol octadecanoyl  (cytosol)
   Genes: peg.3746

225. Octadecanoate transport via proton symport
   H+ [extracellular] + ocdca [extracellular] <=> H+ [cytosol] + ocdca [cytosol]
   Genes: peg.2317

226. Phospholipase A2 (phosphatidate, n-C18:0) (periplasm), EC 3.1.1.4
   H2O + 1,2-dioctadecanoyl-sn-glycerol 3-phosphate <=> H+ + ocdca + 1-octadecanoyl-sn-glycerol 3-phosphate  (cytosol)
   Genes: peg.3746

227. fatty-acid--CoA ligase (octadecanoate), EC 6.2.1.3
   ATP + CoA + H+ + ocdca => PPi + AMP + strcoa  (cytosol)
   Genes: (peg.1685) or (peg.1788)

228. stearoyl-1-acylglycerol-3-phosphate O-acyltransferase, EC 2.3.1.51
   strcoa + 1-octadecanoyl-sn-glycerol 3-phosphate => CoA + 1,2-dioctadecanoyl-sn-glycerol 3-phosphate  (cytosol)
   Genes: peg.2965

229. CDP-diacylglycerol synthetase (n-C18:0), EC 2.7.7.41
   CTP + 1,2-dioctadecanoyl-sn-glycerol 3-phosphate <=> PPi + CDP-1,2-dioctadecanoylglycerol  (cytosol)
   Genes: (peg.1397) or (peg.175)

230. CDP-Diacylglycerol pyrophostatase (n-C18:0), EC 3.6.1.26
   H2O + CDP-1,2-dioctadecanoylglycerol => CMP + 1,2-dioctadecanoyl-sn-glycerol 3-phosphate  (cytosol)
   Genes: peg.3837

231. diacylglycerol kinase (n-C18:0), EC 2.7.1.107
   ATP + 1,2-Diacyl-sn-glycerol dioctadecanoyl <=> ADP + 1,2-dioctadecanoyl-sn-glycerol 3-phosphate  (cytosol)
   Genes: peg.3952

232. Phospholipase A1 (phosphatidate, n-C18:0) (periplasm), EC 3.1.1.32
   H2O + 1,2-dioctadecanoyl-sn-glycerol 3-phosphate <=> H+ + ocdca + 2-octadecanoyl-sn-glycerol 3-phosphate  (cytosol)
   Genes: peg.3746

233. Phospholipase A1 (phosphatidylglycerol, n-C18:0) (periplasm), EC 3.1.1.32
   H2O + Phosphatidylglycerol dioctadecanoyl <=> H+ + ocdca + 2-Acyl-sn-glycero-3-phosphoglycerol octadecanoyl  (cytosol)
   Genes: peg.3746

234. Lysophospholipase L2 (2-acylglycerophosphotidate, n-C18:0), EC 3.1.1.5
   H2O + 2-octadecanoyl-sn-glycerol 3-phosphate <=> H+ + Glycerol-3-phosphate + ocdca  (cytosol)
   Genes: peg.3752

235. glycerol-3-phosphate acyltransferase (C14:0), EC 2.3.1.15
   Glycerol-3-phosphate + Myristoyl-ACP => ACP + 1-tetradecanoyl-sn-glycerol 3-phosphate  (cytosol)
   Genes: (peg.1075 and peg.3007) or (peg.3951)

236. 2-methylpropionyl-CoA:[acyl-carrier-protein] transferase, EC 2.3.1.0
   Isobutyryl-CoA + ACP <=> CoA + isobutyryl-ACP  (cytosol)
   Genes: peg.1077

237. 2-methylpropionyl-ACP:malonyl-[acyl-carrier-protein] C-acyltransferase (decarboxylating), EC 2.3.1.0
   H+ + Malonyl-acyl-carrierprotein- + isobutyryl-ACP => CO2 + ACP + 4-methyl-3-oxo-pentanoyl-ACP  (cytosol)
   Genes: peg.1076 and peg.1080

238. 3-methylbutanoyl-CoA:[acyl-carrier-protein] transferase, EC 2.3.1.0
   Isovaleryl-CoA + ACP <=> CoA + isovaleryl-ACP  (cytosol)
   Genes: peg.1077

239. 3-methylbutanoyl-ACP:malonyl-[acyl-carrier-protein] C-acyltransferase (decarboxylating), EC 2.3.1.0
   H+ + Malonyl-acyl-carrierprotein- + isovaleryl-ACP => CO2 + ACP + 5-methyl-3-oxo-hexanoyl-ACP  (cytosol)
   Genes: peg.1076 and peg.1080

240. 14-methyl-pentadecanoyl-ACP:[acyl-carrier-protein] transferase, EC 2.3.1.0
   CoA + 14-methyl-pentadecanoyl-ACP <=> fa6coa + ACP  (cytosol)
   Genes: peg.1077

241. isohexadecanoyl-1-acylglycerol-3-phosphate O-acyltransferase, EC 2.3.1.51
   fa6coa + 1-isohexadecanoyl-sn-glycerol 3-phosphate => CoA + 1,2-diisohexadecanoyl-sn-glycerol 3-phosphate  (cytosol)
   Genes: peg.2965

242. isohexadecanoyl-phosphatidate cytidylyltransferase, EC 2.7.7.41
   CTP + 1,2-diisohexadecanoyl-sn-glycerol 3-phosphate <=> PPi + CDP-1,2-diisohexadecanoylglycerol  (cytosol)
   Genes: (peg.1397) or (peg.175)

243. isohexadecanoyl-CDPdiacylglycerol:sn-glycerol-3-phosphate 3-phosphatidyltransferase, EC 2.7.8.5
   Glycerol-3-phosphate + CDP-1,2-diisohexadecanoylglycerol <=> CMP + Diisohexadecanoylphosphatidylglycerophosphate  (cytosol)
   Genes: (peg.1396) or (peg.1892)

244. isohexadecanoyl-Phosphatidylglycerophosphate phosphohydrolase, EC 3.1.3.27
   H2O + Diisohexadecanoylphosphatidylglycerophosphate => Phosphate + H+ + Diisohexadecanoylphosphatidylglycerol  (cytosol)
   Genes: (peg.415) or (peg.1265)

245. isohexadecanoyl-CDPdiacylglycerol-serine O-phosphatidyltransferase, EC 2.7.8.8
   L-Serine + CDP-1,2-diisohexadecanoylglycerol => CMP + H+ + Diisohexadecanoylphosphatidylserine  (cytosol)
   Genes: peg.2556

246. isohexadecanoyl-phosphatidylserine decarboxylase, EC 4.1.1.65
   2 H+ + Diisohexadecanoylphosphatidylserine <=> CO2 + Diisohexadecanoylphosphatidylethanolamine  (cytosol)
   Genes: peg.4073

247. isohexadecanoyl-Diacylglycerol kinase, EC 2.7.1.107
   ATP + 1,2-Diisohexadecanoyl-sn-glycerol <=> ADP + 1,2-diisohexadecanoyl-sn-glycerol 3-phosphate  (cytosol)
   Genes: peg.3952

248. isohexadecanoyl-glycerol-3-phosphate O-acyltransferase, EC 2.3.1.15
   Glycerol-3-phosphate + fa6coa => CoA + 1-isohexadecanoyl-sn-glycerol 3-phosphate  (cytosol)
   Genes: (peg.1075 and peg.3007) or (peg.3951)

249. 12-methyl-tridecanoyl-ACP:[acyl-carrier-protein] transferase, EC 2.3.1.0
   CoA + 12-methyl-tridecanoyl-ACP <=> fa1coa + ACP  (cytosol)
   Genes: peg.1077

250. isotetradecanoyl-glycerol-3-phosphate O-acyltransferase, EC 2.3.1.15
   Glycerol-3-phosphate + fa1coa => CoA + 1-isotetradecanoyl-sn-glycerol 3-phosphate  (cytosol)
   Genes: (peg.1075 and peg.3007) or (peg.3951)

251. isotetradecanoyl-1-acylglycerol-3-phosphate O-acyltransferase, EC 2.3.1.51
   fa1coa + 1-isotetradecanoyl-sn-glycerol 3-phosphate => CoA + 1,2-diisotetradecanoyl-sn-glycerol 3-phosphate  (cytosol)
   Genes: peg.2965

252. isotetradecanoyl-Diacylglycerol kinase, EC 2.7.1.107
   ATP + 1,2-Diisotetradecanoyl-sn-glycerol <=> ADP + 1,2-diisotetradecanoyl-sn-glycerol 3-phosphate  (cytosol)
   Genes: peg.3952

253. isotetradecanoyl-phosphatidate cytidylyltransferase, EC 2.7.7.41
   CTP + 1,2-diisotetradecanoyl-sn-glycerol 3-phosphate <=> PPi + CDP-1,2-diisotetradecanoylglycerol  (cytosol)
   Genes: (peg.1397) or (peg.175)

254. isotetradecanoyl-CDPdiacylglycerol:sn-glycerol-3-phosphate 3-phosphatidyltransferase, EC 2.7.8.5
   Glycerol-3-phosphate + CDP-1,2-diisotetradecanoylglycerol <=> CMP + Diisotetradecanoylphosphatidylglycerophosphate  (cytosol)
   Genes: (peg.1396) or (peg.1892)

255. isotetradecanoyl-Phosphatidylglycerophosphate phosphohydrolase, EC 3.1.3.27
   H2O + Diisotetradecanoylphosphatidylglycerophosphate => Phosphate + H+ + Diisotetradecanoylphosphatidylglycerol  (cytosol)
   Genes: (peg.415) or (peg.1265)

256. isotetradecanoyl-CDPdiacylglycerol-serine O-phosphatidyltransferase, EC 2.7.8.8
   L-Serine + CDP-1,2-diisotetradecanoylglycerol => CMP + H+ + Diisotetradecanoylphosphatidylserine  (cytosol)
   Genes: peg.2556

257. isotetradecanoyl-phosphatidylserine decarboxylase, EC 4.1.1.65
   2 H+ + Diisotetradecanoylphosphatidylserine <=> CO2 + Diisotetradecanoylphosphatidylethanolamine  (cytosol)
   Genes: peg.4073

258. hexadecanoyl-ACP:[acyl-carrier-protein] transferase, EC 2.3.1.2
   CoA + hexadecanoyl-acp <=> Palmitoyl-CoA + ACP  (cytosol)
   Genes: peg.1077

259. palmitoyl-glycerol-3-phosphate O-acyltransferase, EC 2.3.1.15
   Glycerol-3-phosphate + Palmitoyl-CoA => CoA + 1-hexadecanoyl-sn-glycerol 3-phosphate  (cytosol)
   Genes: (peg.1075 and peg.3007) or (peg.3951)

260. Phospholipase A2 (phosphatidate, n-C16:0) (periplasm), EC 3.1.1.4
   H2O + 1,2-dihexadecanoyl-sn-glycerol 3-phosphate <=> H+ + Palmitate + 1-hexadecanoyl-sn-glycerol 3-phosphate  (cytosol)
   Genes: peg.3746

261. Phospholipase A1 (phosphatidylglycerol, n-C16:0) (periplasm), EC 3.1.1.32
   H2O + Phosphatidylglycerol dihexadecanoyl <=> H+ + Palmitate + 2-Acyl-sn-glycero-3-phosphoglycerol hexadecanoyl  (cytosol)
   Genes: peg.3746

262. Lysophospholipase L1 (2-acylglycerophosphoglycerol, n-C16:0) (periplasm), EC 3.1.1.5
   H2O + 1-Acyl-sn-glycero-3-phosphoglycerol hexadecanoyl <=> H+ + Palmitate + Glycerophosphoglycerol  (cytosol)
   Genes: peg.3752

263. Phospholipase A2 (phosphatidylglycerol, n-C16:0) (periplasm), EC 3.1.1.4
   H2O + Phosphatidylglycerol dihexadecanoyl <=> H+ + Palmitate + 1-Acyl-sn-glycero-3-phosphoglycerol hexadecanoyl  (cytosol)
   Genes: peg.3746

264. Phospholipase A2 (phosphatidylethanolamine, n-C16:0) (periplasm), EC 3.1.1.4
   H2O + phosphatidylethanolamine dihexadecanoyl <=> H+ + Palmitate + 1-Acyl-sn-glycero-3-phosphoethanolamine hexadecanoyl  (cytosol)
   Genes: peg.3746

265. Lysophospholipase L2 (2-acylglycerophosphotidate, n-C16:0), EC 3.1.1.5
   H2O + 2-hexadecanoyl-sn-glycerol 3-phosphate <=> H+ + Glycerol-3-phosphate + Palmitate  (cytosol)
   Genes: peg.3752

266. Lysophospholipase L2 (2-acylglycerophosphotidate, n-C14:0), EC 3.1.1.5
   H2O + 2-tetradecanoyl-sn-glycerol 3-phosphate <=> H+ + Glycerol-3-phosphate + Myristic acid  (cytosol)
   Genes: peg.3752

267. isopentadecanoyl-glycerol-3-phosphate O-acyltransferase, EC 2.3.1.15
   Glycerol-3-phosphate + fa3coa => CoA + 1-isopentadecanoyl-sn-glycerol 3-phosphate  (cytosol)
   Genes: (peg.1075 and peg.3007) or (peg.3951)

268. isopentadecanoyl-1-acylglycerol-3-phosphate O-acyltransferase, EC 2.3.1.51
   fa3coa + 1-isopentadecanoyl-sn-glycerol 3-phosphate => CoA + 1,2-diisopentadecanoyl-sn-glycerol 3-phosphate  (cytosol)
   Genes: peg.2965

269. isopentadecanoyl-phosphatidate cytidylyltransferase, EC 2.7.7.41
   CTP + 1,2-diisopentadecanoyl-sn-glycerol 3-phosphate <=> PPi + CDP-1,2-diisopentadecanoylglycerol  (cytosol)
   Genes: (peg.1397) or (peg.175)

270. isopentadecanoyl-CDPdiacylglycerol:sn-glycerol-3-phosphate 3-phosphatidyltransferase, EC 2.7.8.5
   Glycerol-3-phosphate + CDP-1,2-diisopentadecanoylglycerol <=> CMP + Diisopentadecanoylphosphatidylglycerophosphate  (cytosol)
   Genes: (peg.1396) or (peg.1892)

271. isopentadecanoyl-Phosphatidylglycerophosphate phosphohydrolase, EC 3.1.3.27
   H2O + Diisopentadecanoylphosphatidylglycerophosphate => Phosphate + H+ + Diisopentadecanoylphosphatidylglycerol  (cytosol)
   Genes: (peg.415) or (peg.1265)

272. isopentadecanoyl-CDPdiacylglycerol-serine O-phosphatidyltransferase, EC 2.7.8.8
   L-Serine + CDP-1,2-diisopentadecanoylglycerol => CMP + H+ + Diisopentadecanoylphosphatidylserine  (cytosol)
   Genes: peg.2556

273. isopentadecanoyl-phosphatidylserine decarboxylase, EC 4.1.1.65
   2 H+ + Diisopentadecanoylphosphatidylserine <=> CO2 + Diisopentadecanoylphosphatidylethanolamine  (cytosol)
   Genes: peg.4073

274. isopentadecanoyl-Diacylglycerol kinase, EC 2.7.1.107
   ATP + 1,2-Diisopentadecanoyl-sn-glycerol <=> ADP + 1,2-diisopentadecanoyl-sn-glycerol 3-phosphate  (cytosol)
   Genes: peg.3952

275. glycerol-3-phosphate dehydrogenase (ubiquinone-8), EC 1.1.5.3, 1.1.99.5
   Glycerol-3-phosphate + Ubiquinone-8 => Glycerone-phosphate + Ubiquinol-8  (cytosol)
   Genes: (peg.2214 and peg.2215 and peg.2216) or (peg.3360)

276. Phosphatidylglycerol synthase (n-C12:0), EC 2.7.8.5
   Glycerol-3-phosphate + CDP-1,2-didodecanoylglycerol <=> CMP + Phosphatidylglycerophosphate didodecanoyl  (cytosol)
   Genes: (peg.1396) or (peg.1892)

277. phosphatidylglycerol phosphate phosphatase (n-C14:0), EC 3.1.3.27
   H2O + Phosphatidylglycerophosphate didodecanoyl => Phosphate + H+ + Phosphatidylglycerol didodecanoyl  (cytosol)
   Genes: (peg.415) or (peg.1265)

278. Phospholipase A1 (phosphatidylglycerol, n-C12:0) (periplasm), EC 3.1.1.32
   H2O + Phosphatidylglycerol didodecanoyl <=> H+ + ddca + 2-Acyl-sn-glycero-3-phosphoglycerol dodecanoyl  (cytosol)
   Genes: peg.3746

279. Phospholipase A1 (phosphatidylethanolamine, n-C12:0) (periplasm), EC 3.1.1.32
   H2O + phosphatidylethanolamine didodecanoyl <=> H+ + ddca + 2-Acyl-sn-glycero-3-phosphoethanolamine dodecanoyl  (cytosol)
   Genes: peg.3746

280. Lysophospholipase L1 (2-acylglycerophosphoglycerol, n-C12:0) (periplasm), EC 3.1.1.5
   H2O + 1-Acyl-sn-glycero-3-phosphoglycerol dodecanoyl <=> H+ + ddca + Glycerophosphoglycerol  (cytosol)
   Genes: peg.3752

281. Lysophospholipase L1 (2-acylglycerophosphoethanolamine, n-C12:0) (periplasm), EC 3.1.1.5
   H2O + 1-Acyl-sn-glycero-3-phosphoethanolamine dodecanoyl <=> H+ + Glycerophosphoethanolamine + ddca  (cytosol)
   Genes: peg.3752

282. Lysophospholipase L2 (2-acylglycerophosphoethanolamine, n-C16:1), EC 3.1.1.5
   H2O + 2-Acyl-sn-glycero-3-phosphoethanolamine hexadec-9-enoyl <=> H+ + Glycerophosphoethanolamine + hexadecenoate  (cytosol)
   Genes: peg.3752

283. Lysophospholipase L1 (2-acylglycerophosphoethanolamine, n-C16:1) (periplasm), EC 3.1.1.5
   H2O + 1-Acyl-sn-glycero-3-phosphoethanolamine hexadec-9-enoyl <=> H+ + Glycerophosphoethanolamine + hexadecenoate  (cytosol)
   Genes: peg.3752

284. Lysophospholipase L1 (2-acylglycerophosphoethanolamine, n-C18:1) (periplasm), EC 3.1.1.5
   H2O + L-2-Lysophosphatidylethanolamine <=> H+ + Glycerophosphoethanolamine + octadecenoate  (cytosol)
   Genes: peg.3752

285. Lysophospholipase L2 (2-acylglycerophosphoethanolamine, n-C18:1), EC 3.1.1.5
   H2O + 2-Acyl-sn-glycero-3-phosphoethanolamine octadec-11-enoyl <=> H+ + Glycerophosphoethanolamine + octadecenoate  (cytosol)
   Genes: peg.3752

286. Lysophospholipase L1 (2-acylglycerophosphoethanolamine, n-C14:1) (periplasm), EC 3.1.1.5
   H2O + 1-Acyl-sn-glycero-3-phosphoethanolamine tetradec-7-enoyl <=> H+ + Glycerophosphoethanolamine + tetradecenoate  (cytosol)
   Genes: peg.3752

287. Lysophospholipase L2 (2-acylglycerophosphoethanolamine, n-C14:1), EC 3.1.1.5
   H2O + 2-Acyl-sn-glycero-3-phosphoethanolamine tetradec-7-enoyl <=> H+ + Glycerophosphoethanolamine + tetradecenoate  (cytosol)
   Genes: peg.3752

288. Lysophospholipase L1 (2-acylglycerophosphoethanolamine, n-C16:0) (periplasm), EC 3.1.1.5
   H2O + 1-Acyl-sn-glycero-3-phosphoethanolamine hexadecanoyl <=> H+ + Palmitate + Glycerophosphoethanolamine  (cytosol)
   Genes: peg.3752

289. Lysophospholipase L2 (2-acylglycerophosphoethanolamine, n-C16:0), EC 3.1.1.5
   H2O + 2-Acyl-sn-glycero-3-phosphoethanolamine (n-C16:0) <=> H+ + Palmitate + Glycerophosphoethanolamine  (cytosol)
   Genes: peg.3752

290. Hexadecanoate transport via proton symport
   H+ [extracellular] + Palmitate [extracellular] <=> H+ [cytosol] + Palmitate [cytosol]
   Genes: peg.2317

291. Phospholipase A1 (phosphatidylethanolamine, n-C16:0) (periplasm), EC 3.1.1.32
   H2O + phosphatidylethanolamine dihexadecanoyl <=> H+ + Palmitate + 2-Acyl-sn-glycero-3-phosphoethanolamine (n-C16:0)  (cytosol)
   Genes: peg.3746

292. Lysophospholipase L1 (2-acylglycerophosphotidate, n-C16:0) (periplasm), EC 3.1.1.5
   H2O + 1-hexadecanoyl-sn-glycerol 3-phosphate <=> H+ + Glycerol-3-phosphate + Palmitate  (cytosol)
   Genes: peg.3752

293. anteisoheptadecanoyl-glycerol-3-phosphate O-acyltransferase, EC 2.3.1.15
   Glycerol-3-phosphate + fa12coa => CoA + 1-anteisoheptadecanoyl-sn-glycerol 3-phosphate  (cytosol)
   Genes: (peg.1075 and peg.3007) or (peg.3951)

294. anteisoheptadecanoyl-1-acylglycerol-3-phosphate O-acyltransferase, EC 2.3.1.51
   fa12coa + 1-anteisoheptadecanoyl-sn-glycerol 3-phosphate => CoA + 1,2-dianteisoheptadecanoyl-sn-glycerol 3-phosphate  (cytosol)
   Genes: peg.2965

295. anteisoheptadecanoyl-phosphatidate cytidylyltransferase, EC 2.7.7.41
   CTP + 1,2-dianteisoheptadecanoyl-sn-glycerol 3-phosphate <=> PPi + CDP-1,2-dianteisoheptadecanoylglycerol  (cytosol)
   Genes: (peg.1397) or (peg.175)

296. anteisoheptadecanoyl-CDPdiacylglycerol-serine O-phosphatidyltransferase, EC 2.7.8.8
   L-Serine + CDP-1,2-dianteisoheptadecanoylglycerol => CMP + H+ + Dianteisoheptadecanoylphosphatidylserine  (cytosol)
   Genes: peg.2556

297. anteisoheptadecanoyl-phosphatidylserine decarboxylase, EC 4.1.1.65
   2 H+ + Dianteisoheptadecanoylphosphatidylserine <=> CO2 + Dianteisoheptadecanoylphosphatidylethanolamine  (cytosol)
   Genes: peg.4073

298. anteisoheptadecanoyl-CDPdiacylglycerol:sn-glycerol-3-phosphate 3-phosphatidyltransferase, EC 2.7.8.5
   Glycerol-3-phosphate + CDP-1,2-dianteisoheptadecanoylglycerol <=> CMP + Dianteisoheptadecanoylphosphatidylglycerophosphate  (cytosol)
   Genes: (peg.1396) or (peg.1892)

299. anteisoheptadecanoyl-Phosphatidylglycerophosphate phosphohydrolase, EC 3.1.3.27
   H2O + Dianteisoheptadecanoylphosphatidylglycerophosphate => Phosphate + H+ + Dianteisoheptadecanoylphosphatidylglycerol  (cytosol)
   Genes: (peg.415) or (peg.1265)

300. anteisoheptadecanoyl-cardiolipin synthase
   2 Dianteisoheptadecanoylphosphatidylglycerol <=> Glycerol + Anteisoheptadecanoylcardiolipin (B. subtilis)  (cytosol)
   Genes: (peg.1236) or (peg.775)

301. anteisopentadecanoyl-cardiolipin synthase
   2 Dianteisopentadecanoylphosphatidylglycerol <=> Glycerol + Anteisopentadecanoylcardiolipin (B. subtilis)  (cytosol)
   Genes: (peg.1236) or (peg.775)

302. stearoyl-cardiolipin synthase
   2 Phosphatidylglycerol dioctadecanoyl <=> Glycerol + Stearoylcardiolipin (B. subtilis)  (cytosol)
   Genes: (peg.1236) or (peg.775)

303. glycerol transport in/out via diffusion reversible
   Glycerol [cytosol] <=> Glycerol [extracellular]
   Genes: peg.3846

304. myristoyl-cardiolipin synthase
   2 Phosphatidylglycerol ditetradecanoyl <=> Glycerol + Myristoylcardiolipin (B. subtilis)  (cytosol)
   Genes: (peg.1236) or (peg.775)

305. anteisoheptadecanoyl-Diacylglycerol kinase, EC 2.7.1.107
   ATP + 1,2-Dianteisoheptadecanoyl-sn-glycerol <=> ADP + 1,2-dianteisoheptadecanoyl-sn-glycerol 3-phosphate  (cytosol)
   Genes: peg.3952

306. Lysophospholipase L1 (2-acylglycerophosphotidate, n-C12:0) (periplasm), EC 3.1.1.5
   H2O + 1-dodecanoyl-sn-glycerol 3-phosphate <=> H+ + Glycerol-3-phosphate + ddca  (cytosol)
   Genes: peg.3752

307. myristoyl-glycerol-3-phosphate O-acyltransferase, EC 2.3.1.15
   Glycerol-3-phosphate + Myristoyl-CoA => CoA + 1-tetradecanoyl-sn-glycerol 3-phosphate  (cytosol)
   Genes: (peg.1075 and peg.3007) or (peg.3951)

308. Phospholipase A2 (phosphatidate, n-C14:0) (periplasm), EC 3.1.1.4
   H2O + 1,2-ditetradecanoyl-sn-glycerol 3-phosphate <=> H+ + Myristic acid + 1-tetradecanoyl-sn-glycerol 3-phosphate  (cytosol)
   Genes: peg.3746

309. Phospholipase A2 (phosphatidylglycerol, n-C14:0) (periplasm), EC 3.1.1.4
   H2O + Phosphatidylglycerol ditetradecanoyl <=> H+ + Myristic acid + 1-Acyl-sn-glycero-3-phosphoglycerol tetradecanoyl  (cytosol)
   Genes: peg.3746

310. fatty-acid--CoA ligase (tetradecanoate), EC 6.2.1.3
   ATP + CoA + H+ + Myristic acid => PPi + AMP + Myristoyl-CoA  (cytosol)
   Genes: (peg.1685) or (peg.1788)

311. myristoyl-1-acylglycerol-3-phosphate O-acyltransferase, EC 2.3.1.51
   Myristoyl-CoA + 1-tetradecanoyl-sn-glycerol 3-phosphate => CoA + 1,2-ditetradecanoyl-sn-glycerol 3-phosphate  (cytosol)
   Genes: peg.2965

312. CDP-diacylglycerol synthetase (n-C14:0), EC 2.7.7.41
   CTP + 1,2-ditetradecanoyl-sn-glycerol 3-phosphate <=> PPi + CDP-1,2-ditetradecanoylglycerol  (cytosol)
   Genes: (peg.1397) or (peg.175)

313. Phosphatidylserine syntase (n-C14:0), EC 2.7.8.8
   L-Serine + CDP-1,2-ditetradecanoylglycerol => CMP + H+ + phosphatidylserine ditetradecanoyl  (cytosol)
   Genes: peg.2556

314. Phosphatidylserine decarboxylase (n-C14:0), EC 4.1.1.65
   2 H+ + phosphatidylserine ditetradecanoyl <=> CO2 + phosphatidylethanolamine ditetradecanoyl  (cytosol)
   Genes: peg.4073

315. Phospholipase A2 (phosphatidylethanolamine, n-C14:0) (periplasm), EC 3.1.1.4
   H2O + phosphatidylethanolamine ditetradecanoyl <=> H+ + Myristic acid + 1-Acyl-sn-glycero-3-phosphoethanolamine tetradecanoyl  (cytosol)
   Genes: peg.3746

316. Lysophospholipase L1 (2-acylglycerophosphoglycerol, n-C14:0) (periplasm), EC 3.1.1.5
   H2O + 1-Acyl-sn-glycero-3-phosphoglycerol tetradecanoyl <=> H+ + Glycerophosphoglycerol + Myristic acid  (cytosol)
   Genes: peg.3752

317. Lysophospholipase L2 (2-acylglycerophosphoglycerol, n-C18:1), EC 3.1.1.5
   H2O + 2-Acyl-sn-glycero-3-phosphoglycerol octadec-11-enoyl <=> H+ + Glycerophosphoglycerol + octadecenoate  (cytosol)
   Genes: peg.3752

318. Lysophospholipase L1 (2-acylglycerophosphoglycerol, n-C16:1) (periplasm), EC 3.1.1.5
   H2O + 1-Acyl-sn-glycero-3-phosphoglycerol hexadec-9-enoyl <=> H+ + Glycerophosphoglycerol + hexadecenoate  (cytosol)
   Genes: peg.3752

319. Lysophospholipase L1 (2-acylglycerophosphoglycerol, n-C18:1) (periplasm), EC 3.1.1.5
   H2O + 1-Acyl-sn-glycero-3-phosphoglycerol octadec-11-enoyl <=> H+ + Glycerophosphoglycerol + octadecenoate  (cytosol)
   Genes: peg.3752

320. Lysophospholipase L2 (2-acylglycerophosphoglycerol, n-C12:0), EC 3.1.1.5
   H2O + 2-Acyl-sn-glycero-3-phosphoglycerol dodecanoyl <=> H+ + ddca + Glycerophosphoglycerol  (cytosol)
   Genes: peg.3752

321. Phospholipase A2 (phosphatidylethanolamine, n-C12:0) (periplasm), EC 3.1.1.4
   H2O + phosphatidylethanolamine didodecanoyl <=> H+ + ddca + 1-Acyl-sn-glycero-3-phosphoethanolamine dodecanoyl  (cytosol)
   Genes: peg.3746

322. Phospholipase A1 (phosphatidate, n-C12:0) (periplasm), EC 3.1.1.32
   H2O + 1,2-didodecanoyl-sn-glycerol 3-phosphate <=> H+ + ddca + 2-dodecanoyl-sn-glycerol 3-phosphate  (cytosol)
   Genes: peg.3746

323. Lysophospholipase L2 (2-acylglycerophosphotidate, n-C12:0), EC 3.1.1.5
   H2O + 2-dodecanoyl-sn-glycerol 3-phosphate <=> H+ + Glycerol-3-phosphate + ddca  (cytosol)
   Genes: peg.3752

324. glycerol-3-phosphate acyltransferase (C16:0), EC 2.3.1.15
   Glycerol-3-phosphate + Palmitoyl-ACP => ACP + 1-hexadecanoyl-sn-glycerol 3-phosphate  (cytosol)
   Genes: (peg.1075 and peg.3007) or (peg.3951)

325. 13-methyl-tetra-decanoyl-ACP:[acyl-carrier-protein] transferase, EC 2.3.1.0
   CoA + 13-methyl-tetra-decanoyl-ACP <=> fa3coa + ACP  (cytosol)
   Genes: peg.1077

326. 12-methyl-tetra-decanoyl-ACP:[acyl-carrier-protein] transferase, EC 2.3.1.0
   CoA + 12-methyl-tetra-decanoyl-ACP <=> fa4coa + ACP  (cytosol)
   Genes: peg.1077

327. anteisopentadecanoyl-glycerol-3-phosphate O-acyltransferase, EC 2.3.1.15
   Glycerol-3-phosphate + fa4coa => CoA + 1-anteisopentadecanoyl-sn-glycerol 3-phosphate  (cytosol)
   Genes: (peg.1075 and peg.3007) or (peg.3951)

328. anteisopentadecanoyl-1-acylglycerol-3-phosphate O-acyltransferase, EC 2.3.1.51
   fa4coa + 1-anteisopentadecanoyl-sn-glycerol 3-phosphate => CoA + 1,2-dianteisopentadecanoyl-sn-glycerol 3-phosphate  (cytosol)
   Genes: peg.2965

329. anteisopentadecanoyl-Diacylglycerol kinase, EC 2.7.1.107
   ATP + 1,2-Dianteisopentadecanoyl-sn-glycerol <=> ADP + 1,2-dianteisopentadecanoyl-sn-glycerol 3-phosphate  (cytosol)
   Genes: peg.3952

330. anteisopentadecanoyl-phosphatidate cytidylyltransferase, EC 2.7.7.41
   CTP + 1,2-dianteisopentadecanoyl-sn-glycerol 3-phosphate <=> PPi + CDP-1,2-dianteisopentadecanoylglycerol  (cytosol)
   Genes: (peg.1397) or (peg.175)

331. anteisopentadecanoyl-CDPdiacylglycerol-serine O-phosphatidyltransferase, EC 2.7.8.8
   L-Serine + CDP-1,2-dianteisopentadecanoylglycerol => CMP + H+ + Dianteisopentadecanoylphosphatidylserine  (cytosol)
   Genes: peg.2556

332. anteisopentadecanoyl-phosphatidylserine decarboxylase, EC 4.1.1.65
   2 H+ + Dianteisopentadecanoylphosphatidylserine <=> CO2 + Dianteisopentadecanoylphosphatidylethanolamine  (cytosol)
   Genes: peg.4073

333. anteisopentadecanoyl-CDPdiacylglycerol:sn-glycerol-3-phosphate 3-phosphatidyltransferase, EC 2.7.8.5
   Glycerol-3-phosphate + CDP-1,2-dianteisopentadecanoylglycerol <=> CMP + Dianteisopentadecanoylphosphatidylglycerophosphate  (cytosol)
   Genes: (peg.1396) or (peg.1892)

334. anteisopentadecanoyl-Phosphatidylglycerophosphate phosphohydrolase, EC 3.1.3.27
   H2O + Dianteisopentadecanoylphosphatidylglycerophosphate => Phosphate + H+ + Dianteisopentadecanoylphosphatidylglycerol  (cytosol)
   Genes: (peg.415) or (peg.1265)

335. 2-methylbutanoyl-CoA:[acyl-carrier-protein] transferase, EC 2.3.1.0
   2-Methylbutyryl-CoA + ACP <=> CoA + 2-methylbutyryl-ACP  (cytosol)
   Genes: peg.1077

336. 4-methyl-3-oxo-hexanoyl-ACP:malonyl-[acyl-carrier-protein] C-acyltransferase (decarboxylating), EC 2.3.1.0
   H+ + Malonyl-acyl-carrierprotein- + 2-methylbutyryl-ACP => CO2 + ACP + 4-methyl-3-oxo-hexanoyl-ACP  (cytosol)
   Genes: peg.1076 and peg.1080

337. tetradecanoyl-ACP:[acyl-carrier-protein] transferase, EC 2.3.1.1
   CoA + Myristoyl-ACP <=> Myristoyl-CoA + ACP  (cytosol)
   Genes: peg.1077

338. 14-methyl-hexa-decanoyl-ACP:[acyl-carrier-protein] transferase, EC 2.3.1.0
   CoA + 14-methyl-hexa-decanoyl-ACP <=> fa12coa + ACP  (cytosol)
   Genes: peg.1077